One subsystem of Path2Models BMID000000140711, a genome-scale metabolic model of Salmonella typhimurium (strain SL1344): 14 reactions and 25 genes.
The model assigns no subsystems; reactions are grouped by the KEGG pathway of their KEGG reaction, so a group may be only a fragment of its pathway. Arrows are two-way because the pipeline did not curate directions.

- acetate + L-cysteine zwitterion <=> O-acetyl-L-serine zwitterion + hydrogen sulfide in the intracellular. O3-acetyl-L-serine:hydrogen-sulfide 2-amino-2-carboxyethyltransferase (EC 2.5.1.47, 2.5.1.49, 2.5.1.65, 4.2.99.8), encoded by SL1344_0452 or SL1344_2393 or SL1344_2403 or MetaCyc_GH9O_512_MONOMER or MetaCyc_GH9O_524_MONOMER.
- CoA + O-acetyl-L-serine zwitterion <=> acetyl-CoA(4-) + L-serine in the intracellular. acetyl-CoA:L-serine O-acetyltransferase (EC 2.3.1.30), encoded by SL1344_3665 or MetaCyc_GH9O_4585_MONOMER.
- O-succinyl-L-homoserinate(1-) + hydrogen sulfide <=> homocysteine zwitterion + succinate(2-) in the intracellular. O4-succinyl-L-homoserine:hydrogen sulfide S-(3-amino-3-carboxypropyl)transferase (EC 2.5.1.-, 2.5.1.48, 4.2.99.9), encoded by SL1344_4049.
- 3 H2O + 3 NADP(+) + hydrogen sulfide <=> 3 H(+) + 3 NADPH + HSO(3)(-) in the intracellular. hydrogen-sulfide:NADP+ oxidoreductase (EC 1.8.1.2, 1.8.2.2), encoded by SL1344_2926 or SL1344_2927 or MetaCyc_GH9O_3647_MONOMER or MetaCyc_GH9O_3648_MONOMER.
- H(+) + thioredoxin disulfide + adenosine 3',5'-bisphosphate + HSO(3)(-) <=> thioredoxin + 3'-phosphoadenosine-5'-phosphosulfate in the intracellular. adenosine 3',5'-bisphosphate,sulfite:oxidized-thioredoxin oxidoreductase (3'-phosphoadenosine-5'-phosphosulfate -forming) (EC 1.8.4.8), encoded by SL1344_2925 or MetaCyc_GH9O_3646_MONOMER or MetaCyc_GH9O_3647_MONOMER or MetaCyc_GH9O_3648_MONOMER.
- H(+) + 3'-phosphoadenosine-5'-phosphosulfate + ADP <=> adenosine 5'-phosphosulfate + ATP in the intracellular. ATP:adenylylsulfate 3'-phosphotransferase (EC 2.7.1.25), encoded by SL1344_2912 or SL1344_4337 or MetaCyc_GH9O_3639_MONOMER.
- H(+) + ATP + sulfate <=> diphosphate(3-) + adenosine 5'-phosphosulfate in the intracellular. ATP:sulfate adenylyltransferase (EC 2.7.7.4), encoded by SL1344_2913 or SL1344_2914 or MetaCyc_GH9O_3640_MONOMER or MetaCyc_GH9O_3641_MONOMER.
- H2O + 3'-phosphoadenosine-5'-phosphosulfate <=> adenosine 5'-phosphosulfate + phosphate in the intracellular. 3'-Phospho-5'-adenylyl sulfate 3'-phosphohydrolase (EC 3.1.3.7), encoded by SL1344_4337 or SL1344_2912.
- H(+) + sulfate + ADP <=> adenosine 5'-phosphosulfate + phosphate in the intracellular. ADP:sulfate adenylyltransferase (EC 2.7.7.5), encoded by SL1344_2913 or SL1344_2914.
- H2O + adenosine 5'-phosphosulfate <=> 2 H(+) + AMP + sulfate in the intracellular. Adenylylsulfate sulfohydrolase (EC 3.6.2.1), encoded by SL1344_2913 or SL1344_2914.
- 8 H(+) + 3 reduced ferredoxin + HSO(3)(-) <=> 3 oxidized ferredoxin + 3 H2O + hydrogen sulfide in the intracellular. Hydrogen-sulfide:ferredoxin oxidoreductase (EC 1.8.7.1), encoded by SL1344_2926 or SL1344_2927 or MetaCyc_GH9O_3647_MONOMER or MetaCyc_GH9O_3648_MONOMER.
- 3 H2O + hydrogen sulfide + an oxidized electron acceptor <=> 6 H(+) + AH2 + HSO(3)(-) in the intracellular. hydrogen-sulfide:acceptor oxidoreductase (EC 1.8.99.1), encoded by SL1344_2926 or SL1344_2927 or MetaCyc_GH9O_380_MONOMER or MetaCyc_GH9O_3647_MONOMER or MetaCyc_GH9O_3648_MONOMER.
- H(+) + hydrogen cyanide + trioxidosulfanidosulfate(1-) <=> H(+) + isothiocyanic acid + HSO(3)(-) in the intracellular. thiosulfate:cyanide sulfurtranserase (EC 2.8.1.1), encoded by MetaCyc_GH9O_1569_MONOMER or MetaCyc_GH9O_4369_MONOMER.
- CoA + O-succinyl-L-homoserinate(1-) <=> L-homoserine zwitterion + succinyl-CoA(5-) in the intracellular. Succinyl-CoA:L-homoserine O-succinyltransferase (EC 2.3.1.46), encoded by SL1344_4117.

Subsystem: Sulfur metabolism